One subsystem of Diaphorobacter-nitroreducens (paromita98/RECONSTRUCTION-OF-GENOME-SCALE-METABOLIC-MODEL), a genome-scale metabolic model of Diaphorobacter nitroreducens: 5 reactions.

1. S-Adenosyl-L-methionine:unsaturated-phospholipid methyltransferase (cyclizing), EC 2.1.1.79
   S-Adenosyl-L-methionine + Phospholipid olefinic fatty acid => H+ + S-Adenosyl-homocysteine + Phospholipid cyclopropane fatty acid  (cytosol)

2. cyclopropane fatty acid synthase (Phosphatidylethanolamine, n-C16:0), EC 2.1.1.79
   2 S-Adenosyl-L-methionine + phosphatidylethanolamine dihexadec-9enoyl => 3 H+ + 2 S-Adenosyl-homocysteine + cyclopropane phosphatidylethanolamine dihexadec-9,10-cyclo-anoyl  (cytosol)

3. cyclopropane fatty acid synthase (Phosphatidylglycerol, n-C16:0), EC 2.1.1.79
   2 S-Adenosyl-L-methionine + Phosphatidylglycerol dihexadec-9-enoyl => 2 H+ + 2 S-Adenosyl-homocysteine + cyclopropane phosphatidylglycerol dihexadec-9,10-cyclo-anoyl  (cytosol)

4. cyclopropane fatty acid synthase (Phosphatidylethanolamine, n-C18:0), EC 2.1.1.79
   2 S-Adenosyl-L-methionine + phosphatidylethanolamine dioctadec-11-enoyl => 3 H+ + 2 S-Adenosyl-homocysteine + cyclopropane phosphatidylethanolamine dioctadec-11,12-cyclo-anoyl  (cytosol)

5. cyclopropane fatty acid synthase (Phosphatidylglycerol, n-C18:0), EC 2.1.1.79
   2 S-Adenosyl-L-methionine + Phosphatidylglycerol dioctadec-11-enoyl => 2 H+ + 2 S-Adenosyl-homocysteine + cyclopropane phosphatidylglycerol dioctadec-11,12-cyclo-anoyl  (cytosol)

Subsystem: cyclopropane fatty acid (CFA) biosynthesis